E3M17 (sirno/niche_expansion_data): Glyoxylate and dicarboxylate metabolism
Organism: an organism or community that the file does not name
3 reactions and 2 genes.
The model file names no subsystems; reactions are grouped by the subsystem or pathway that their identifiers have in BiGG, VMH, KEGG or MetaCyc, so a group may be only a fragment of its pathway.

1. Glycolate oxidase (GLYCTO1), EC 1.1.3.15
   Glycolate + O2 => Glyoxylate + Hydrogen peroxide  (cytosol)
   Genes: SEED_fig_6666666_289144_peg_742

2. Glyoxylate oxidase (GLXO1)
   Glyoxylate + H2O + NAD+ => 2 H+ + NADH + Oxalate  (cytosol)
   Genes: SEED_fig_6666666_289144_peg_801

3. Serine-glyoxilate aminotransferase (SPT_syn), EC 2.6.1.45
   Glyoxylate + L-Serine <=> Glycine + Hydroxypyruvate  (cytosol)

Genes: SEED_fig_6666666_289144_peg_801, SEED_fig_6666666_289144_peg_742